superpathway of chorismate metabolism in Lachnospiraceae bacterium UBA2886
Subsystem of 1952006.0 (lanl/friendlyNets), a genome-scale metabolic model of Lachnospiraceae bacterium UBA2886. It holds 3 reactions and 1 gene.
The model file names no subsystems; reactions are grouped by the subsystem or pathway that their identifiers have in BiGG, VMH, KEGG or MetaCyc, so a group may be only a fragment of its pathway.

- H2O + GTP → Formate + H+ + 7,8-Dihydroneopterin 3'-triphosphate in the cytosol. GTP 7,8-8,9-dihydrolase (EC 3.5.4.16), encoded by MCX4267443.1.
- 1-4-Dihydroxy-2-naphthoate + Farnesylfarnesylgeraniol → CO2 + PPi + 2-Demethylmenaquinol 8 in the cytosol. 1,4-dihydroxy-2-naphthoate octaprenyltransferase (EC 2.5.1.74), no gene assigned.
- S-Adenosyl-L-methionine + 2-Octaprenyl-3-methyl-5-hydroxy-6-methoxy-1,4-benzoquinone → S-Adenosyl-homocysteine + H+ + Ubiquinol-8 in the cytosol. 5-demethylubiquinone-8 methyltransferase (EC 2.1.1.64), no gene assigned.